HB (cumbof/muODE): beta-1,4-D-mannosyl-N-acetyl-D-glucosamine degradation
Organism: an organism or community that the file does not name
3 reactions and 3 genes.

1. D-mannose-6-phosphate aldose-ketose-isomerase, EC 5.3.1.8
   D-mannose-6-phosphate <-> D-fructose-6-phosphate  (cytosol)
   Genes: DS996841_1_150 or DS996843_1_94

2. D-Mannose 6-phosphate 1,6-phosphomutase, EC 5.4.2.8
   D-mannose-6-phosphate <-> D-Mannose1-phosphate  (cytosol)
   Genes: DS996848_1_50

3. D-mannose-6-phosphate aldose-ketose-isomerase, EC 5.3.1.8
   D-mannose-6-phosphate <-> 6-O-phosphonato-beta-D-fructofuranose  (cytosol)
   Genes: DS996841_1_150 or DS996843_1_94

Genes: DS996841_1_150, DS996843_1_94, DS996848_1_50